One subsystem of LLm2 (Chrats-Melkonian/mi_cheese), a genome-scale metabolic model of an organism or community that the file does not name: 79 reactions and 59 genes.
The model file names no subsystems; reactions are grouped by the subsystem or pathway that their identifiers have in BiGG, VMH, KEGG or MetaCyc, so a group may be only a fragment of its pathway.

1. S-Propane-1,2-diol facilitated transport
   (S)-Propane-1,2-diol [extracellular space] ⇌ (S)-Propane-1,2-diol [cytosol]

2. 5-dehydro-D-gluconate reductase, EC 1.1.1.69
   5-Dehydro-D-gluconate + H+ + NADPH ⇌ D-Gluconate + NADP+  (cytosol)
   Genes: CHCC6086_ID_2_194

3. Gluconokinase, EC 2.7.1.12
   ATP + D-Gluconate → 6-Phospho-D-gluconate + ADP + H+  (cytosol)
   Genes: CHCC6086_ID_4_35

4. Arabinose-5-phosphate isomerase, EC 5.3.1.13
   D-Ribulose 5-phosphate ⇌ D-Arabinose 5-phosphate  (cytosol)

5. Alpha-amylase
   1,4-alpha-D-glucan → Maltohexaose  (cytosol)
   Genes: CHCC6086_ID_11_245

6. Maltodextrin glucosidase (maltohexaose), EC 3.2.1.20
   H2O + Maltohexaose → D-Glucose + Maltopentaose  (cytosol)
   Genes: CHCC6086_ID_19_44 or CHCC6086_ID_6_85

7. Xylose isomerase, EC 5.3.1.5
   D-Glucose ⇌ D-Fructose  (cytosol)
   Genes: CHCC6086_ID_19_217

8. Hexokinase (D-fructose:ATP), EC 2.7.1.4
   ATP + D-Fructose → ADP + D-Fructose 6-phosphate + H+  (cytosol)
   Genes: CHCC6086_ID_19_240

9. D-fructose 6-phosphate phosphatase
   D-Fructose 6-phosphate + H2O → D-Fructose + Phosphate  (cytosol)
   Genes: CHCC6086_ID_2_265

10. Mannitol-1-phosphate 5-dehydrogenase, EC 1.1.1.17
   D-Mannitol 1-phosphate + NAD+ ⇌ D-Fructose 6-phosphate + H+ + NADH  (cytosol)
   Genes: CHCC6086_ID_2_317

11. Mannose-6-phosphate isomerase, EC 5.3.1.8
   D-Mannose 6-phosphate ⇌ D-Fructose 6-phosphate  (cytosol)
   Genes: CHCC6086_ID_23_82

12. Maltodextrin glucosidase (maltopentaose), EC 3.2.1.74
   H2O + Maltopentaose → D-Glucose + Maltotetraose  (cytosol)
   Genes: CHCC6086_ID_19_44 or CHCC6086_ID_6_85

13. Maltodextrin glucosidase (maltotetraose)
   H2O + Maltotetraose → D-Glucose + Maltotriose  (cytosol)
   Genes: CHCC6086_ID_19_44 or CHCC6086_ID_6_85

14. Maltodextrin glucosidase (maltotriose), EC 3.2.1.20
   H2O + Maltotriose → D-Glucose + Maltose  (cytosol)
   Genes: CHCC6086_ID_19_44 or CHCC6086_ID_6_85

15. Maltose trehalose isomerase, EC 5.4.99.16
   Trehalose ⇌ Maltose  (cytosol)

16. Maltodextrin phosphorylase (maltoheptaose), EC 2.4.1.1
   Maltoheptaose + Phosphate ⇌ D-Glucose 1-phosphate + Maltohexaose  (cytosol)

17. Phosphoglucomutase, EC 5.4.2.5
   D-Glucose 1-phosphate ⇌ D-Glucose 6-phosphate  (cytosol)
   Genes: CHCC6086_ID_15_148 or CHCC6086_ID_6_18

18. Arbutin 6-phosphate glucohydrolase, EC 3.2.1.86
   Arbutin 6-phosphate + H2O → D-Glucose 6-phosphate + Hydroquinone  (cytosol)
   Genes: CHCC6086_ID_19_268 or CHCC6086_ID_2_161

19. N-acetylmuramate 6-phosphate hydrolase, EC 4.2.1.126
   N-acetylmuramate 6-phosphate + H2O → N-Acetyl-D-glucosamine 6-phosphate + D-Lactate  (cytosol)
   Genes: CHCC6086_ID_11_79

20. N-acetylglucosamine-6-phosphate deacetylase, EC 3.5.1.25
   N-Acetyl-D-glucosamine 6-phosphate + H2O → Acetate + D-Glucosamine 6-phosphate  (cytosol)
   Genes: CHCC6086_ID_11_353

21. Glucosamine-6-phosphate deaminase, EC 3.5.99.6
   D-Glucosamine 6-phosphate + H2O → D-Fructose 6-phosphate + Ammonium  (cytosol)
   Genes: CHCC6086_ID_19_155

22. N-acetylmannosamine 6-phosphate epimerase, EC 5.1.3.9
   N-Acetyl-D-mannosamine 6-phosphate ⇌ N-Acetyl-D-glucosamine 6-phosphate  (cytosol)
   Genes: CHCC6086_ID_11_126

23. Alcohol dehydrogenase (butanol), EC 1.1.1, 1.1.1.-
   NAD+ + Butanol ⇌ Butanal + H+ + NADH  (cytosol)
   Genes: CHCC6086_ID_13_30

24. N-acetyl-D-mannosamine kinase, EC 2.7.1.60
   N-Acetyl-D-mannosamine + ATP → N-Acetyl-D-mannosamine 6-phosphate + ADP + H+  (cytosol)
   Genes: CHCC6086_ID_6_152

25. L-fucose isomerase, EC 5.3.1.3
   D Arabinose ⇌ D-Ribulose  (cytosol)
   Genes: CHCC6086_ID_17_13

26. Arginine deiminase, EC 3.5.3.6
   L-Arginine + H2O → L-Citrulline + Ammonium  (cytosol)
   Genes: CHCC6086_ID_1_115

27. 6-phospho-beta-glucosidase
   H2O + 6pgg c → D-Glucose 6-phosphate + D-Glucose  (cytosol)
   Genes: CHCC6086_ID_2_161

28. Deoxyribokinase, EC 2.7.1.15
   ATP + Deoxyribose → 2-Deoxy-D-ribose 5-phosphate + ADP + H+  (cytosol)
   Genes: CHCC6086_ID_19_87

29. Deoxyribose-phosphate aldolase, EC 4.1.2.4
   2-Deoxy-D-ribose 5-phosphate → Acetaldehyde + Glyceraldehyde 3-phosphate  (cytosol)
   Genes: CHCC6086_ID_19_288

30. Tagatose-bisphosphate aldolase, EC 4.1.2.40
   D-Tagatose 1,6-biphosphate ⇌ Dihydroxyacetone phosphate + Glyceraldehyde 3-phosphate  (cytosol)
   Genes: CHCC6086_ID_21_21

31. Glycerol-3-phosphate dehydrogenase (NADP), EC 1.1.1.94
   Glycerol 3-phosphate + NADP+ ⇌ Dihydroxyacetone phosphate + H+ + NADPH  (cytosol)
   Genes: CHCC6086_ID_11_356

32. Rhamnulose-1-phosphate aldolase, EC 4.1.2.19
   L-Rhamnulose 1-phosphate ⇌ Dihydroxyacetone phosphate + L-Lactaldehyde  (cytosol)

33. Lactaldehyde dehydrogenase, EC 1.2.1.22
   H2O + L-Lactaldehyde + NAD+ → 2 H+ + L-Lactate + NADH  (cytosol)
   Genes: CHCC6086_ID_13_30

34. Phosphopentomutase 2 (deoxyribose), EC 5.4.2.7
   2-Deoxy-D-ribose 1-phosphate ⇌ 2-Deoxy-D-ribose 5-phosphate  (cytosol)
   Genes: CHCC6086_ID_3_151

35. Beta-fructofuranosidase, EC 3.2.1.26
   H2O + Sucrose 6-phosphate → D-Fructose + D-Glucose 6-phosphate  (cytosol)

36. Fructose-1-phosphate kinase, EC 2.7.1.56
   ATP + D-Fructose 1-phosphate → ADP + D-Fructose 1,6-bisphosphate + H+  (cytosol)
   Genes: CHCC6086_ID_3_61

37. A-galactosidase (melibiose), EC 3.2.1.22
   H2O + Melibiose → D-Galactose + D-Glucose  (cytosol)
   Genes: CHCC6086_ID_6_85

38. Galactokinase, EC 2.7.1.6
   ATP + D-Galactose ⇌ ADP + Alpha-D-Galactose 1-phosphate + H+  (cytosol)
   Genes: CHCC6086_ID_1_61

39. Glucuronate isomerase (D-glucuronate), EC 5.3.1.12
   D-Glucuronate ⇌ D-Fructuronate  (cytosol)
   Genes: CHCC6086_ID_19_98

40. Mannonate oxidoreductase, EC 1.1.1.57
   D-Mannonate + NAD+ ⇌ D-Fructuronate + H+ + NADH  (cytosol)
   Genes: CHCC6086_ID_19_94

41. Glucuronate isomerase (D-galacturonate), EC 5.3.1.12
   D-Galacturonate ⇌ D-Tagaturonate  (cytosol)
   Genes: CHCC6086_ID_19_98

42. B-galactosidase, EC 3.2.1.23
   H2O + Lactose → D-Galactose + D-Glucose  (cytosol)
   Genes: CHCC6086_ID_1_58

43. B-galactosidase, EC 3.2.1.23
   H2O + Lactose → D-Galactose + D-Glucose  (periplasm)

44. Maltodextrin glucosidase (maltoheptaose), EC 3.2.1.20
   H2O + Maltoheptaose → D-Glucose + Maltohexaose  (cytosol)
   Genes: CHCC6086_ID_19_44 or CHCC6086_ID_6_85

45. D-mannonate hydrolyase, EC 4.2.1.8
   D-Mannonate → 2-Dehydro-3-deoxy-D-gluconate + H2O  (cytosol)
   Genes: CHCC6086_ID_19_95

46. 2-dehydro-3-deoxygluconokinase, EC 2.7.1.45
   2-Dehydro-3-deoxy-D-gluconate + ATP → 2-Dehydro-3-deoxy-D-gluconate 6-phosphate + ADP + H+  (cytosol)
   Genes: CHCC6086_ID_19_99

47. 2-Oxobutanoate formate lyase, EC 2.3.1.54
   2-Oxobutanoate + CoA → Formate + Propanoyl-CoA  (cytosol)
   Genes: CHCC6086_ID_6_123 or CHCC6086_ID_8_91 or (CHCC6086_ID_6_123 and CHCC6086_ID_8_91)

48. 2-methylcitrate synthase, EC 2.3.3.5
   H2O + Oxaloacetate + Propanoyl-CoA → 2-Methylcitrate + CoA + H+  (cytosol)
   Genes: CHCC6086_ID_6_116

49. 2-methylcitrate dehydratase, EC 4.2.1.79
   2-Methylcitrate → Cis-2-Methylaconitate + H2O  (cytosol)

50. 2-methylisocitrate dehydratase, EC 4.2.1.99
   Cis-2-Methylaconitate + H2O ⇌ Methylisocitrate  (cytosol)
   Genes: CHCC6086_ID_6_115

51. Methylisocitrate lyase, EC 4.1.3.30
   Methylisocitrate ⇌ Pyruvate + Succinate  (cytosol)

52. Phosphate acetyltransferase, EC 2.3.1.8
   Phosphate + Propanoyl-CoA → CoA + Propanoyl phosphate  (cytosol)
   Genes: CHCC6086_ID_19_68

53. Propionate kinase, EC 2.7.2.15
   ADP + Propanoyl phosphate ⇌ ATP + Propionate (n-C3:0)  (cytosol)
   Genes: CHCC6086_ID_1_91 or CHCC6086_ID_1_92

54. Acetate-CoA ligase (ADP-forming), EC 6.2.1.13
   ATP + CoA + Propionate (n-C3:0) → ADP + Phosphate + Propanoyl-CoA  (cytosol)

55. Phosphofructokinase, EC 2.7.1.56
   ATP + D-Tagatose 6-phosphate → ADP + H+ + D-Tagatose 1,6-biphosphate  (cytosol)
   Genes: CHCC6086_ID_11_352 or CHCC6086_ID_21_22

56. Phosphoglycolate phosphatase, EC 3.1.3.18
   2-Phosphoglycolate + H2O → Glycolate + Phosphate  (cytosol)
   Genes: CHCC6086_ID_25_49 or CHCC6086_ID_27_8 or CHCC6086_ID_6_18 or CHCC6086_ID_8_30

57. Glycolate oxidase
   Glycolate + Menaquinone 8 → Glyoxylate + Menaquinol 8  (cytosol)

58. Phosphomannomutase, EC 5.4.2.8
   D-Mannose 1-phosphate ⇌ D-Mannose 6-phosphate  (cytosol)
   Genes: CHCC6086_ID_6_198

59. Mannose 6-phosphate phosphatase
   H2O + D-Mannose 6-phosphate → D-Mannose + Phosphate  (cytosol)
   Genes: CHCC6086_ID_11_91 or CHCC6086_ID_2_265

60. Hexokinase (D-mannose:ATP), EC 2.7.1.7
   ATP + D-Mannose → ADP + H+ + D-Mannose 6-phosphate  (cytosol)

61. Phosphopentomutase, EC 5.4.2, 5.4.2.2, 5.4.2.7
   Alpha-D-Ribose 1-phosphate ⇌ Alpha-D-Ribose 5-phosphate  (cytosol)
   Genes: CHCC6086_ID_3_151

62. Ribose 5-phosphate phosphatase
   H2O + Alpha-D-Ribose 5-phosphate → Phosphate + D-Ribose  (cytosol)
   Genes: CHCC6086_ID_2_265

63. Ribokinase, EC 2.7.1.15
   ATP + D-Ribose → ADP + H+ + Alpha-D-Ribose 5-phosphate  (cytosol)
   Genes: CHCC6086_ID_19_87

64. L-rhamnose isomerase, EC 5.3.1.14
   L-Rhamnose ⇌ L-Rhamnulose  (cytosol)
   Genes: CHCC6086_ID_3_132

65. Rhamnulokinase, EC 2.7.1.5
   ATP + L-Rhamnulose → ADP + H+ + L-Rhamnulose 1-phosphate  (cytosol)

66. Sucrose hydrolyzing enzyme, EC 3.2.1.48
   H2O + Sucrose → D-Fructose + D-Glucose  (cytosol)
   Genes: CHCC6086_ID_19_44

67. Trehalose-6-phosphate hydrolase, EC 3.2.1.93
   H2O + Alpha,alpha'-Trehalose 6-phosphate → D-Glucose 6-phosphate + D-Glucose  (cytosol)
   Genes: CHCC6086_ID_19_235 or CHCC6086_ID_19_44

68. Trehalose-phosphatase, EC 3.1.3.12
   H2O + Alpha,alpha'-Trehalose 6-phosphate → Phosphate + Trehalose  (cytosol)
   Genes: CHCC6086_ID_15_152

69. Tartronate semialdehyde reductase, EC 1.1.1.60
   2-Hydroxy-3-oxopropanoate + H+ + NADH ⇌ (R)-Glycerate + NAD+  (cytosol)
   Genes: CHCC6086_ID_6_55

70. UDPglucose 4-epimerase, EC 5.1.3.2
   UDPglucose ⇌ UDPgalactose  (cytosol)
   Genes: CHCC6086_ID_1_57 or CHCC6086_ID_6_50

71. 4-methyl-2-oxopentaoate dehydrogenase (ferredoxin)
   4-Methyl-2-oxopentanoate + CoA + Ferredoxin (oxidized form 4:2) ⇌ CO2 + H+ + Isovaleryl-CoA + Ferredoxin (reduced form 4:2)  (cytosol)

72. 3-methyl-2-oxobutanoate dehydrogenase (ferredoxin)
   3-Methyl-2-oxobutanoate + CoA + Ferredoxin (oxidized form 4:2) ⇌ CO2 + H+ + Isobutyryl-CoA + Ferredoxin (reduced form 4:2)  (cytosol)

73. 3-methyl-2-oxopentanoate dehydrogenase (ferredoxin)
   (S)-3-Methyl-2-oxopentanoate + CoA + Ferredoxin (oxidized form 4:2) ⇌ CO2 + H+ + 2-Methylbutanoyl-CoA + Ferredoxin (reduced form 4:2)  (cytosol)

74. Xylose isomerase, EC 5.3.1.5
   D-Xylose ⇌ D-Xylulose  (cytosol)
   Genes: CHCC6086_ID_19_217

75. Xylulokinase, EC 2.7.1.17
   ATP + D-Xylulose → ADP + H+ + D-Xylulose 5-phosphate  (cytosol)
   Genes: CHCC6086_ID_19_218

76. Dihydroxyacetone phosphotransferase, EC 2.7.1.121
   Dihydroxyacetone + Phosphoenolpyruvate → Dihydroxyacetone phosphate + Pyruvate  (cytosol)
   Genes: CHCC6086_ID_2_88 and CHCC6086_ID_2_89

77. Glycerol-3-phosphatase, EC 3.1.3.21
   Glycerol 3-phosphate + H2O → Glycerol + Phosphate  (cytosol)
   Genes: CHCC6086_ID_2_265

78. Glycerol dehydrogenase, EC 1.1.1.6
   Glycerol + NAD+ → Dihydroxyacetone + H+ + NADH  (cytosol)
   Genes: CHCC6086_ID_19_172

79. Glycerol kinase, EC 2.7.1.30
   ATP + Glycerol → ADP + Glycerol 3-phosphate + H+  (cytosol)
   Genes: CHCC6086_ID_11_240

Genes: CHCC6086_ID_2_194, CHCC6086_ID_11_245, CHCC6086_ID_19_268, CHCC6086_ID_2_161, CHCC6086_ID_11_79, CHCC6086_ID_11_353, CHCC6086_ID_13_30, CHCC6086_ID_11_126, CHCC6086_ID_6_152, CHCC6086_ID_17_13, CHCC6086_ID_1_115, CHCC6086_ID_19_99, CHCC6086_ID_2_88, CHCC6086_ID_2_89, CHCC6086_ID_19_87, CHCC6086_ID_19_288, CHCC6086_ID_2_265, CHCC6086_ID_3_61, CHCC6086_ID_11_356, CHCC6086_ID_19_155, CHCC6086_ID_1_61, CHCC6086_ID_6_85, CHCC6086_ID_19_172, CHCC6086_ID_11_240, CHCC6086_ID_4_35, CHCC6086_ID_19_98, CHCC6086_ID_19_240, CHCC6086_ID_1_58, CHCC6086_ID_2_317, CHCC6086_ID_23_82, CHCC6086_ID_19_94, CHCC6086_ID_6_116, CHCC6086_ID_6_115, CHCC6086_ID_19_44, CHCC6086_ID_11_91, CHCC6086_ID_19_95, CHCC6086_ID_6_123, CHCC6086_ID_8_91, CHCC6086_ID_11_352, CHCC6086_ID_21_22, CHCC6086_ID_25_49, CHCC6086_ID_27_8, CHCC6086_ID_6_18, CHCC6086_ID_8_30, CHCC6086_ID_15_148, CHCC6086_ID_6_198, CHCC6086_ID_1_91, CHCC6086_ID_1_92, CHCC6086_ID_3_151, CHCC6086_ID_19_68, CHCC6086_ID_3_132, CHCC6086_ID_21_21, CHCC6086_ID_19_235, CHCC6086_ID_15_152, CHCC6086_ID_6_55, CHCC6086_ID_1_57, CHCC6086_ID_6_50, CHCC6086_ID_19_217, CHCC6086_ID_19_218

Subsystem: Alternate Carbon Metabolism